Cardiolipin Biosynthesis CL(a-13:0/a-21:0/i-22:0/i-22:0) (SMP0044914, PW045818)

Organism: Homo sapiens
Category: Metabolite Pathway / Disease

Description:
Cardiolipin (CL) is an important component of the inner mitochondrial membrane where it constitutes about 20% of the total lipid composition. It is essential for the optimal function of numerous enzymes that are involved in mitochondrial energy metabolism. (Wikipedia) Cardiolipin biosynthesis occurs mainly in the mitochondria, but there also exists an alternative synthesis route for CDP-diacylglycerol that takes place in the endoplasmic reticulum. This second route may supplement this pathway. All membrane-localized enzymes are coloured dark green in the image. First, dihydroxyacetone phosphate (or glycerone phosphate) from glycolysis is used by the cytosolic enzyme glycerol-3-phosphate dehydrogenase [NAD(+)] to synthesize sn-glycerol 3-phosphate. Second, the mitochondrial outer membrane enzyme glycerol-3-phosphate acyltransferase esterifies an acyl-group to the sn-1 position of sn-glycerol 3-phosphate to form 1-acyl-sn-glycerol 3-phosphate (lysophosphatidic acid or LPA). Third, the enzyme 1-acyl-sn-glycerol-3-phosphate acyltransferase converts LPA into phosphatidic acid (PA or 1,2-diacyl-sn-glycerol 3-phosphate) by esterifying an acyl-group to the sn-2 position of the glycerol backbone. PA is then transferred to the inner mitochondrial membrane to continue cardiolipin synthesis. Fourth, magnesium-dependent phosphatidate cytidylyltransferase catalyzes the conversion of PA into CDP-diacylglycerol. Fifth, CDP-diacylglycerol--glycerol-3-phosphate 3-phosphatidyltransferase synthesizes phosphatidylglycerophosphate (PGP). Sixth, phosphatidylglycerophosphatase and protein-tyrosine phosphatase dephosphorylates PGP to form phosphatidylglycerol (PG). Last, cardiolipin synthase catalyzes the synthesis of cardiolipin by transferring a phosphatidyl group from a second CDP-diacylglycerol to PG. It requires a divalent metal cation cofactor. Newly synthesized cardiolipins undergo remodeling, a process carried out by the enzyme tafazzin. A mutated tafazzin gene disrupts this post-synthetic remodeling and causes Barth syndrome (BTHS), an X-linked human disease (PMID: 16973164). BTHS patients seem to lack acyl specificity and consequently, many potential cardiolipin species can exist (PMID: 16226238).

Proteins:
Phosphatidate cytidylyltransferase 2 (CDS2, O95674); Cardiolipin synthase (CRLS1, Q9UJA2); CDP-diacylglycerol--glycerol-3-phosphate 3-phosphatidyltransferase, mitochondrial (PGS1, Q32NB8); Glycerol-3-phosphate acyltransferase 1, mitochondrial (GPAM, Q9HCL2); Glycerol-3-phosphate dehydrogenase [NAD(+)], cytoplasmic (GPD1, P21695); Phosphatidylglycerophosphatase and protein-tyrosine phosphatase 1 (PTPMT1, Q8WUK0); 1-acyl-sn-glycerol-3-phosphate acyltransferase epsilon (AGPAT5, Q9NUQ2)

Metabolites:
Anteisoheneicosanoyl-CoA; Anteisotridecanoyl-CoA; CDP-DG(a-13:0/a-21:0); CDP-DG(i-22:0/i-22:0); CL(a-13:0/a-21:0/i-22:0/i-22:0); Coenzyme A; Cytidine monophosphate; Cytidine triphosphate; Dihydroxyacetone phosphate; Glycerol 3-phosphate; Hydrogen Ion; LPA(a-13:0/0:0); NAD; NADH; PA(a-13:0/a-21:0); PG(a-13:0/a-21:0); PGP(a-13:0/a-21:0); Phosphate; Pyrophosphate; Water

Reactions and transport:
1. NADH + Dihydroxyacetone phosphate + Hydrogen Ion => NAD + Glycerol 3-phosphate; catalysed by Glycerol-3-phosphate dehydrogenase [NAD(+)], cytoplasmic (GPD1)
2. Anteisotridecanoyl-CoA + Glycerol 3-phosphate => Coenzyme A + LPA(a-13:0/0:0); catalysed by Glycerol-3-phosphate acyltransferase 1, mitochondrial (GPAM)
3. Anteisoheneicosanoyl-CoA + LPA(a-13:0/0:0) => Coenzyme A + PA(a-13:0/a-21:0); catalysed by 1-acyl-sn-glycerol-3-phosphate acyltransferase epsilon (AGPAT5)
4. Cytidine triphosphate + PA(a-13:0/a-21:0) => CDP-DG(a-13:0/a-21:0) + Pyrophosphate; catalysed by Phosphatidate cytidylyltransferase 2 (CDS2); EC 2.7.7.41
5. CDP-DG(a-13:0/a-21:0) + Glycerol 3-phosphate => Cytidine monophosphate + PGP(a-13:0/a-21:0); catalysed by CDP-diacylglycerol--glycerol-3-phosphate 3-phosphatidyltransferase, mitochondrial (PGS1); EC 2.7.8.5
6. PGP(a-13:0/a-21:0) + Water => PG(a-13:0/a-21:0) + Phosphate; catalysed by Phosphatidylglycerophosphatase and protein-tyrosine phosphatase 1 (PTPMT1)
7. PG(a-13:0/a-21:0) + CDP-DG(i-22:0/i-22:0) => Cytidine monophosphate + CL(a-13:0/a-21:0/i-22:0/i-22:0); catalysed by Cardiolipin synthase (CRLS1)

Linked pathways:
Glycolysis via Dihydroxyacetone phosphate

References:
PMID 16678169, PMID 21173190, PMID 22409430, PMID 18238778, PMID 16460752, PMID 24549054, PMID 7772607, PMID 14702039, PMID 17974005